One subsystem of iECO103_1326 (pascalaldo/bigg_models_data), a genome-scale metabolic model of an organism or community that the file does not name: 9 reactions and 8 genes.

1. Aminoacetone:oxygen oxidoreductase(deaminating)(flavin-containing), EC 1.4.3.21, 1.4.3.4, 1.4.3.6
   O2 + Aminoacetone + H2O => Methylglyoxal + Ammonium + Hydrogen peroxide  (cytosol)

2. aldose reductase (methylglyoxal), EC 1.1.1, 1.1.1.-
   Methylglyoxal + H+ + NADPH => NADP+ + Acetol  (cytosol)
   Genes: ECO103_3694 or ECO103_0201 or ECO103_1967 or ECO103_3685

3. glyoxalase III, EC 4.2.1.130
   Methylglyoxal + H2O => H+ + D-Lactate  (cytosol)

4. D-Lactaldehyde:NAD+ 1-oxidoreductase, EC 1.1.1.78, 1.1.1.79
   NADH + Methylglyoxal + H+ => NAD+ + D-Lactaldehyde  (cytosol)
   Genes: ECO103_4702

5. lacaldehyde reductase (R-propane-1,2-diol forming), EC 1.1.1.77
   NADH + H+ + D-Lactaldehyde <=> NAD+ + (R)-Propane-1,2-diol  (cytosol)

6. L-Lactaldehyde:NADP+ 1-oxidoreductase, EC 1.1.1.283, 1.2.1.49
   H+ + Methylglyoxal + NADPH => L-Lactaldehyde + NADP+  (cytosol)

7. lactoylglutathione lyase, EC 4.4.1.5
   Reduced glutathione + Methylglyoxal => (R)-S-Lactoylglutathione  (cytosol)
   Genes: ECO103_1792

8. hydroxyacylglutathione hydrolase, EC 3.1.2.6
   H2O + (R)-S-Lactoylglutathione => H+ + D-Lactate + Reduced glutathione  (cytosol)
   Genes: ECO103_0206

9. methylglyoxal synthase, EC 4.2.3.3
   Dihydroxyacetone phosphate => Phosphate + Methylglyoxal  (cytosol)
   Genes: ECO103_1009

Subsystem: Methylglyoxal Metabolism